Lipopolysaccharide biosynthesis in Pseudomonas aeruginosa PAO1
Subsystem of reference_database_400 (csiro/PLUM), a genome-scale metabolic model of Pseudomonas aeruginosa PAO1. It holds 3 reactions.
The model file names no subsystems; reactions are grouped by the subsystem or pathway that their identifiers have in BiGG, VMH, KEGG or MetaCyc, so a group may be only a fragment of its pathway.

- 5 Periplasmic O antigen group O:30 repeat unit on undecaprenyl diphosphate carrier -> Periplasmic O antigen group O:55 polysaccharide with a short chain length (15 repeat units) + 4 Undecaprenyl diphosphate in the compartment p. O-antigen group O:55 polymerase yielding a short O antigen length (15 repeat units), no gene assigned.
- CDP-ribitol + DTDP-N-acetylviosamine + UDP-N-acetyl-D-galactosamine + Undecaprenyl diphospho N-acetyl-glucosamine -> Periplasmic O antigen group O:56 repeat unit on undecaprenyl diphosphate carrier + CDP + 2 UDP in the cytosol. O antigen group O:56 repeat unit synthesis by glycosyltransferase reactions (lumped), no gene assigned.
- Extracellular lipopolysaccharide group O:1 3 19 with a long O antigen polysaccharide [compartment p] -> Extracellular lipopolysaccharide group O:1 3 19 with a long O antigen polysaccharide [extracellular space]. Lipopolysaccharide with long O-antigen consisting of 25 repeat units group O:1 3 19 lpt translocase via ATP binding cassette, no gene assigned.